One subsystem of 679192.3 (emmamglass/ProbioticsAndWomensHealth), a genome-scale metabolic model of Bulleidia extructa W1219: 9 reactions and 8 genes.
The model file names no subsystems; reactions are grouped by the subsystem or pathway that their identifiers have in BiGG, VMH, KEGG or MetaCyc, so a group may be only a fragment of its pathway.
Gene identifiers with a prefix, such as tphg:FUT81_00330, appear to be sequence matches in KEGG and can belong to other species.

reaction | equation | compartment | EC | gene rule | PMID
(R)-Pantoate:NADP+ 2-oxidoreductase | Pantoate + NADP <-> 2-Dehydropantoate + NADPH + H+ | cytosol | 1.1.1.169 | tphg:FUT81_00330 or spy:SPy_0852 or sdz:Asd1617_00381 | -
CoA:apo-[acyl-carrier-protein] pantetheinephosphotransferase | CoA + apo-ACP <-> Adenosine 3-5-bisphosphate + ACP | cytosol | 2.7.8.-, 2.7.8.7 | ebm:SG0102_15880 | -
ATP:pantothenate 4'-phosphotransferase | Pantetheine + ATP <-> Phosphopantetheine + ADP + H+ | cytosol | 2.7.1.33, 2.7.1.34 | cbar:PATL70BA_1515 | -
Pantetheine-Phosphate Adenylyltransferase | ATP + Phosphopantetheine -> PPi + Dephospho-CoA | cytosol | 2.7.7.3 | eio:H9L01_06390 | -
Dephospho-Coa Kinase | Dephospho-CoA + ATP -> ADP + CoA + H+ | cytosol | 2.7.1.24 | aarg:Aargi30884_02930 | -
ATP:pantothenate 4'-phosphotransferase | PAN + ATP <-> 4-phosphopantothenate + ADP + H+ | cytosol | 2.7.1.33 | cbar:PATL70BA_1515 | -
(R)-4'-Phosphopantothenate:L-Cysteine Ligase | 4-phosphopantothenate + CTP + L-Cysteine -> PPi + CMP + 2 H+ + (R)-4'-Phosphopantothenoyl-L-cysteine | cytosol | 6.3.2.5 | aarg:Aargi30884_28940 | -
ATP:pantothenate 4'-phosphotransferase | N-Pantothenoylcysteine + ATP <-> (R)-4'-Phosphopantothenoyl-L-cysteine + ADP + H+ | cytosol | 2.7.1.33 | cbar:PATL70BA_1515 | -
N-[(R)-4'-Phosphopantothenoyl]-L-cysteine carboxy-lyase | (R)-4'-Phosphopantothenoyl-L-cysteine + H+ -> CO2 + Phosphopantetheine | cytosol | 4.1.1.36 | aarg:Aargi30884_28940 | -

Subsystem: Pantothenate and CoA biosynthesis